One subsystem of Path2Models BMID000000140445, a genome-scale metabolic model of Puniceispirillum marinum (strain IMCC1322): 9 reactions and 13 genes.
The model assigns no subsystems; reactions are grouped by the KEGG pathway of their KEGG reaction, so a group may be only a fragment of its pathway. Arrows are two-way because the pipeline did not curate directions.

1. (S)-3-Hydroxybutanoyl-CoA hydro-lyase, EC 4.2.1.-, 4.2.1.116, 4.2.1.17, 4.2.1.55
   H2O + crotonoyl-CoA(4-) <-> (S)-3-hydroxybutanoyl-CoA(4-)  (intracellular)
   Genes: SAR116_0556

2. (S)-3-Hydroxybutanoyl-CoA:NAD+ oxidoreductase, EC 1.1.1.157, 1.1.1.211, 1.1.1.35
   H(+) + NADH(2-) + acetoacetyl-CoA(4-) <-> (S)-3-hydroxybutanoyl-CoA(4-) + NAD(+)  (intracellular)
   Genes: SAR116_0556 or SAR116_1179

3. 4-Trimethylammoniobutanal:NAD+ 1-oxidoreductase, EC 1.2.1.3, 1.2.1.47
   H2O + NAD(+) + 4-trimethylammoniobutanal <-> 2 H(+) + NADH(2-) + 4-(trimethylammonio)butanoate  (intracellular)
   Genes: SAR116_0750 or SAR116_0754 or SAR116_1715 or SAR116_2117

4. Acetyl-CoA:acetyl-CoA C-acetyltransferase, EC 2.3.1.16, 2.3.1.9
   CoA + acetoacetyl-CoA(4-) <-> 2 acetyl-CoA(4-)  (intracellular)
   Genes: SAR116_0063

5. D-Lysine:2-oxocarboxylate aminotransferase, EC 2.6.1.21
   a 2-oxocarboxylate + D-lysinium(1+) <-> a D-amino acid + 6-amino-2-oxohexanoic acid zwitterion  (intracellular)
   Genes: SAR116_0792

6. L-2-aminoadipate:2-oxoglutarate aminotransferase, EC 2.6.1.39
   2-oxoglutarate + L-2-aminoadipate <-> 2-oxoadipate(2-) + L-glutamate  (intracellular)
   Genes: MetaCyc_GI1I_54_MONOMER or MetaCyc_GI1I_251_MONOMER

7. 2-Oxoadipate:lipoamde 2-oxidoreductase(decarboxylating and acceptor-succinylating), EC 1.2.4.2
   2 H(+) + 2-oxoadipate(2-) + Enzyme N6-(lipoyl)lysine <-> CO(2) + [Dihydrolipoyllysine-residue succinyltransferase] S-glutaryldihydrolipoyllysine  (intracellular)
   Genes: SAR116_1834

8. Glutaryl-CoA:dihydrolipoamide S-succinyltransferase, EC 2.3.1.61
   dihydrolipoylprotein + glutaryl-CoA(5-) <-> CoA + [Dihydrolipoyllysine-residue succinyltransferase] S-glutaryldihydrolipoyllysine  (intracellular)
   Genes: SAR116_1835

9. Glutaryl-CoA:(acceptor) 2,3-oxidoreductase (decarboxylating), EC 1.3.8.6, 1.3.99.7
   CO(2) + crotonoyl-CoA(4-) + a reduced electron-transfer flavoprotein <-> Electron-transferring flavoprotein + glutaryl-CoA(5-)  (intracellular)
   Genes: SAR116_1981

Subsystem: Lysine degradation